bile acids 3-O-epimerization in an organism or community that the file does not name
Subsystem of filtered-Reactions.tbl (DriesClose/Validation-PaRMMoSaHN), a genome-scale metabolic model of an organism or community that the file does not name. It holds 10 reactions and 3 genes.

1. 3alpha-Hydroxy-5beta-cholanate:NAD+ oxidoreductase (rxn02890_c0), EC 1.1.1.52
   NAD + Lithocholate ⇌ H+ + NADH + 3-Oxo-5beta-cholanate  (cytosol)
   Genes: KDHFCO_01795 or KDHFCO_08510

2. 3beta-hydroxycholanate 3-dehydrogenase (NAD+) forming isoLCA (rxn41954_c0), EC 1.1.1.357
   NAD + Isolithocholate ⇌ H+ + NADH + 3-Oxo-5beta-cholanate  (cytosol)
   Genes: KDHFCO_09150

3. 3beta-hydroxycholanate 3-dehydrogenase (NADP+) forming isoLCA (rxn42689_c0), EC 1.1.1.357
   NADP + Isolithocholate ⇌ H+ + NADPH + 3-Oxo-5beta-cholanate  (cytosol)
   Genes: KDHFCO_09150

4. 3,7,12-trioxo-5beta-cholanate dehydrogenase (rxn21854_c0), EC 1.1.1.52
   NAD + Cholate ⇌ H+ + NADH + (5beta,7alpha,12alpha)-7,12-dihydroxy-3-oxocholan-24-oate  (cytosol)
   Genes: KDHFCO_01795 or KDHFCO_08510

5. 3beta-hydroxysteroid dehydrogenase (rxn21855_c0), EC 1.1.1.391
   H+ + NADH + (5beta,7alpha,12alpha)-7,12-dihydroxy-3-oxocholan-24-oate ⇌ NAD + (3beta,5beta,7alpha,12alpha)-3,7,12-trihydroxycholan-24-oate  (cytosol)
   Genes: KDHFCO_09150

6. 3beta-hydroxycholanate 3-dehydrogenase (NAD+) forming isoDCA (rxn42927_c0), EC 1.1.1.357
   NAD + 3beta,12alpha-dihydroxy-5beta-cholan-24-oate ⇌ H+ + NADH + (5beta,12alpha)-12-hydroxy-3-oxocholan-24-oate  (cytosol)
   Genes: KDHFCO_09150

7. 3alpha-hydroxycholanate dehydrogenase (NAD+) utilizing DCA (rxn45097_c0)
   NAD + Deoxycholate ⇌ H+ + NADH + (5beta,12alpha)-12-hydroxy-3-oxocholan-24-oate  (cytosol)
   Genes: KDHFCO_01795 or KDHFCO_08510

8. 3beta-hydroxycholanate 3-dehydrogenase (NADP+) forming isoDCA (rxn48035_c0), EC 1.1.1.357
   NADP + 3beta,12alpha-dihydroxy-5beta-cholan-24-oate ⇌ H+ + NADPH + (5beta,12alpha)-12-hydroxy-3-oxocholan-24-oate  (cytosol)
   Genes: KDHFCO_09150

9. 3-alpha hydroxysteroid dehydrogenase, NAD+ dependent (rxn90075_c0), EC 1.1.1.52
   NAD [cytosol] + Cholate [extracellular space] ⇌ H+ [cytosol] + NADH [cytosol] + (5beta,7alpha,12alpha)-7,12-dihydroxy-3-oxocholan-24-oate [extracellular space]
   Genes: KDHFCO_01795 or KDHFCO_08510

10. 3-beta hydroxysteroid dehydrogenase, NAD+ dependent (rxn90076_c0), EC 1.1.1.391
   H+ [cytosol] + NADH [cytosol] + (5beta,7alpha,12alpha)-7,12-dihydroxy-3-oxocholan-24-oate [extracellular space] ⇌ NAD [cytosol] + (3beta,5beta,7alpha,12alpha)-3,7,12-trihydroxycholan-24-oate [extracellular space]
   Genes: KDHFCO_09150

Genes: KDHFCO_01795, KDHFCO_08510, KDHFCO_09150